Cardiolipin Biosynthesis CL(16:0/16:0/18:0/22:5(4Z,7Z,10Z,13Z,16Z)) (SMP0077178, PW078194)

Organism: Bos taurus
Category: Metabolite Pathway / Metabolic
Propagated by homology from SMP0026981

Summary:
Cardiolipin (CL) is an important component of the inner mitochondrial membrane where it constitutes about 20% of the total lipid composition. It is essential for the optimal function of numerous enzymes that are involved in mitochondrial energy metabolism. (Wikipedia) Cardiolipin biosynthesis occurs mainly in the mitochondria, but there also exists an alternative synthesis route for CDP-diacylglycerol that takes place in the endoplasmic reticulum. This second route may supplement this pathway. All membrane-localized enzymes are coloured dark green in the image. First, dihydroxyacetone phosphate (or glycerone phosphate) from glycolysis is used by the cytosolic enzyme glycerol-3-phosphate dehydrogenase [NAD(+)] to synthesize sn-glycerol 3-phosphate. Second, the mitochondrial outer membrane enzyme glycerol-3-phosphate acyltransferase esterifies an acyl-group to the sn-1 position of sn-glycerol 3-phosphate to form 1-acyl-sn-glycerol 3-phosphate (lysophosphatidic acid or LPA). Third, the enzyme 1-acyl-sn-glycerol-3-phosphate acyltransferase converts LPA into phosphatidic acid (PA or 1,2-diacyl-sn-glycerol 3-phosphate) by esterifying an acyl-group to the sn-2 position of the glycerol backbone. PA is then transferred to the inner mitochondrial membrane to continue cardiolipin synthesis. Fourth, magnesium-dependent phosphatidate cytidylyltransferase catalyzes the conversion of PA into CDP-diacylglycerol. Fifth, CDP-diacylglycerol--glycerol-3-phosphate 3-phosphatidyltransferase synthesizes phosphatidylglycerophosphate (PGP). Sixth, phosphatidylglycerophosphatase and protein-tyrosine phosphatase dephosphorylates PGP to form phosphatidylglycerol (PG). Last, cardiolipin synthase catalyzes the synthesis of cardiolipin by transferring a phosphatidyl group from a second CDP-diacylglycerol to PG. It requires a divalent metal cation cofactor.

Reactions:
1. NADH + Dihydroxyacetone phosphate + Hydrogen Ion => NAD + Glycerol 3-phosphate; catalyst: Glycerol-3-phosphate dehydrogenase [NAD(+)], cytoplasmic (GPD1)
2. Palmityl-CoA + Glycerol 3-phosphate => Coenzyme A + LPA(16:0/0:0); catalyst: Dihydroxyacetone phosphate acyltransferase (GNPAT)
3. Palmityl-CoA + LPA(16:0/0:0) => Coenzyme A + PA(16:0/16:0); catalyst: 1-acyl-sn-glycerol-3-phosphate acyltransferase delta (AGPAT4)
4. Transport: PA(16:0/16:0) [Mitochondrial Outer Membrane] => PA(16:0/16:0) [Mitochondrial Inner Membrane]
5. Cytidine triphosphate + PA(16:0/16:0) => Pyrophosphate + CDP-DG(16:0/16:0); catalyst: Phosphatidate cytidylyltransferase 2 (CDS2); EC 2.7.7.41
6. Glycerol 3-phosphate + CDP-DG(16:0/16:0) => Cytidine monophosphate + PGP(16:0/16:0); catalyst: CDP-diacylglycerol--glycerol-3-phosphate 3-phosphatidyltransferase, mitochondrial (PGS1); EC 2.7.8.5
7. Water + PGP(16:0/16:0) => PG(16:0/16:0) + Phosphate; catalyst: Protein tyrosine phosphatase, mitochondrial 1 (PTPMT1)
8. CDP-DG(18:0/22:5(4Z,7Z,10Z,13Z,16Z)) + PG(16:0/16:0) => Cytidine monophosphate + CL(16:0/16:0/18:0/22:5(4Z,7Z,10Z,13Z,16Z)); catalyst: CRLS1 protein (CRLS1)

Linked pathways:
Glycolysis via Dihydroxyacetone phosphate

Proteins:
Glycerol-3-phosphate dehydrogenase [NAD(+)], cytoplasmic (GPD1, Q5EA88); Phosphatidate cytidylyltransferase 2 (CDS2, A0JNC1); Dihydroxyacetone phosphate acyltransferase (GNPAT, A4IF87); CDP-diacylglycerol--glycerol-3-phosphate 3-phosphatidyltransferase, mitochondrial (PGS1, Q2KJ28); CRLS1 protein (CRLS1, A5PJS7); Protein tyrosine phosphatase, mitochondrial 1 (PTPMT1, Q2NKZ7); 1-acyl-sn-glycerol-3-phosphate acyltransferase delta (AGPAT4, Q5E9R2)

Metabolites:
CDP-DG(16:0/16:0); CDP-DG(18:0/22:5(4Z,7Z,10Z,13Z,16Z)); CL(16:0/16:0/18:0/22:5(4Z,7Z,10Z,13Z,16Z)); Coenzyme A; Cytidine monophosphate; Cytidine triphosphate; Dihydroxyacetone phosphate; Glycerol 3-phosphate; Hydrogen Ion; LPA(16:0/0:0); NAD; NADH; PA(16:0/16:0); PG(16:0/16:0); PGP(16:0/16:0); Palmityl-CoA; Phosphate; Pyrophosphate; Water

References:
PMID 22409430, PMID 16305752, PMID 19393038